One subsystem of SRR9206279.asm1 (Gibbons-Lab/2021_microbiome_course_data), a genome-scale metabolic model of an organism or community that the file does not name: 4 reactions and 2 genes.
The model file names no subsystems; reactions are grouped by the subsystem or pathway that their identifiers have in BiGG, VMH, KEGG or MetaCyc, so a group may be only a fragment of its pathway.

1. GDP mannose 6 dehydrogenase
   GDP-D-mannose + H2O + 2 NAD+ → GDP D mannuronate + 3 H+ + 2 NADH  (cytosol)
   Genes: k141_17_47

2. Prealginate biosynthesis from KT2440
   5 GDP D mannuronate [cytosol] + H2O [cytosol] → 5 GDP [cytosol] + 5 H+ [periplasm] + Prealginate KT2440 beta 1 4 linked copolymers of beta D mannuronic acid 5 units [periplasm]

3. O Acetylation of Alginate  5 units   acetyl coa dependent
   5 Acetyl-CoA [cytosol] + Prealginate KT2440 beta 1 4 linked copolymers of beta D mannuronic acid 5 units [periplasm] → Alginate 5 units of D mannuronate completelly acetylated [periplasm] + 5 CoA [cytosol]
   Genes: k141_11_2

4. Alginate secretion  AlgE dependent
   Alginate 5 units of D mannuronate completelly acetylated [periplasm] → Alginate 5 units of D mannuronate completelly acetylated [extracellular space]

Subsystem: Alginate biosynthesis